AGORA 1.03 Staphylococcus warneri SG1: Glutamate metabolism
Organism: Staphylococcus warneri SG1
9 reactions and 10 genes.

reaction | equation | compartment | EC | gene rule | PMID
1-pyrroline-5-carboxylate dehydrogenase | 1-Pyrroline-5-carboxylate + 2 H2O + NAD+ → L-glutamate(1-) + H+ + NADH | cytosol | 1.2.1.88, 1.5.1.12 | g.31042.CDS.664 | -
Glutamine Synthetase | ATP + L-glutamate(1-) + Ammonium → ADP + L-glutamine + H+ + phosphate | cytosol | 6.3.1.2 | 1194526.3.peg.1409 | -
L-Glutamate:NADP+ oxidoreductase (transaminating) | 2 L-glutamate(1-) + NADP+ ⇌ 2-Oxoglutarate + L-glutamine + H+ + NADPH | cytosol | - | g.31042.CDS.2283 and g.31042.CDS.1934 | -
D-alanine transaminase | 2-Oxoglutarate + D-alanine ⇌ D-Glutamate + pyruvate | cytosol | 2.6.1.21 | g.31042.CDS.1801 | -
glutamate racemase | D-Glutamate ⇌ L-glutamate(1-) | cytosol | 5.1.1.3 | 1194526.3.peg.1617 | -
Glutamate Decarboxylase | L-glutamate(1-) + H+ → 4-Aminobutanoate + CO2 | cytosol | 4.1.1.15 | g.31042.CDS.2261 | -
glutamate dehydrogenase (NAD) | L-glutamate(1-) + H2O + NAD+ → 2-Oxoglutarate + H+ + NADH + Ammonium | cytosol | 1.4.1.2, 1.4.1.3, 1.4.1.4 | 1194526.3.peg.1781 | -
glutamate synthase (NADPH) | 2-Oxoglutarate + L-glutamine + H+ + NADPH → 2 L-glutamate(1-) + NADP+ | cytosol | 1.4.1.13 | 1194526.3.peg.2193 or 1194526.3.peg.2194 | -
1-pyrroline-5-carboxylate dehydrogenase | L-Glutamate 5-semialdehyde + H2O + NAD+ → L-glutamate(1-) + 2 H+ + NADH | cytosol | 1.2.1.88, 1.5.1.12 | g.31042.CDS.664 | -